A KEGG organism pathway
Organism: Streptococcus sp. KHUD_010 (Prokaryotes > Bacteria > Bacilli > Streptococcus)
Derived from the reference map by orthology, which does not show that the pathway is active here.
Only part of this genome's gene assignments is listed here.

Reactions
  L-Glutamate <=> Ammonia. L-Glutamate + NADP+ + H2O <=> 2-Oxoglutarate + Ammonia + NADPH + H+ (R00248, EC 1.4.1.4). Catalysed by glutamate dehydrogenase (NADP+): gdhA (ABKA15_08265).

Name of this pathway: Nitrogen metabolism - Streptococcus sp. KHUD_010
KEGG pathway stkh00910
Class: Metabolism > Energy metabolism
